Lactobacillus saerimneri DSM 16049 (Tjmoutinho/Lactobacillus): Transport
Organism: Ligilactobacillus saerimneri DSM 16049
86 reactions and 41 genes.
The model file names no subsystems; reactions are grouped by the subsystem or pathway that their identifiers have in BiGG, VMH, KEGG or MetaCyc, so a group may be only a fragment of its pathway.

- H2O [cytosol] + ATP [cytosol] + L-methionine R-oxide [extracellular] → ADP [cytosol] + Phosphate [cytosol] + H+ [cytosol] + L-methionine R-oxide [cytosol]. L-methionine R-oxide transport via ABC system, encoded by 1122153_._4_._peg_._549 and 1122153_._4_._peg_._551.
- H2O [cytosol] + ATP [cytosol] + Pb [cytosol] → ADP [cytosol] + Phosphate [cytosol] + H+ [cytosol] + Pb [extracellular]. Lead (Pb+2) ABC transporter, encoded by 1122153_._4_._peg_._1293 or 1122153_._4_._peg_._1363 or 1122153_._4_._peg_._1552.
- Glycine [extracellular] + H+ [extracellular] ⇌ Glycine [cytosol] + H+ [cytosol]. glycine transport in/out via proton symport (EC 2.A.3.1.-), encoded by 1122153_._4_._peg_._1017 or 1122153_._4_._peg_._1249.
- H2O [cytosol] + ATP [cytosol] + L-alanylglycine [extracellular] → ADP [cytosol] + Phosphate [cytosol] + H+ [cytosol] + L-alanylglycine [cytosol]. oligopeptide-transporting ATPase (EC 3.6.3.23, 3.A.1.5.-), encoded by 1122153_._4_._peg_._535 or 1122153_._4_._peg_._537 or 1122153_._4_._peg_._536 or (1122153_._4_._peg_._276 or 1122153_._4_._peg_._307 or 1122153_._4_._peg_._539).
- H2O [cytosol] + ATP [cytosol] + ala-L-Thr-L [extracellular] → ADP [cytosol] + Phosphate [cytosol] + H+ [cytosol] + ala-L-Thr-L [cytosol]. Dipeptide transport via ABC system (ala-thr) (EC 3.A.1.5.-), encoded by 1122153_._4_._peg_._535 or 1122153_._4_._peg_._537 or 1122153_._4_._peg_._536 or (1122153_._4_._peg_._276 or 1122153_._4_._peg_._307 or 1122153_._4_._peg_._539).
- H+ [extracellular] + Putrescine [extracellular] → H+ [cytosol] + Putrescine [cytosol]. Transport of putrescine, extracellular, encoded by 1122153_._4_._peg_._926.
- Ornithine [cytosol] + Putrescine [extracellular] ⇌ Ornithine [extracellular] + Putrescine [cytosol]. putrescine/ornithine antiporter, encoded by 1122153_._4_._peg_._926.
- H2O [cytosol] + ATP [cytosol] + ala-L-glu-L [extracellular] → ADP [cytosol] + Phosphate [cytosol] + H+ [cytosol] + ala-L-glu-L [cytosol]. Dipeptide transport via ABC system (ala-glu) (EC 3.A.1.5.-), encoded by 1122153_._4_._peg_._535 or 1122153_._4_._peg_._537 or 1122153_._4_._peg_._536 or (1122153_._4_._peg_._276 or 1122153_._4_._peg_._307 or 1122153_._4_._peg_._539).
- Phosphoenolpyruvate [cytosol] + Salicin [extracellular] ⇌ Pyruvate [cytosol] + Salicin-6P [cytosol]. salicin transport via PEP:Pyr PTS, encoded by 1122153_._4_._peg_._1333.
- Phosphoenolpyruvate [cytosol] + GLUM [extracellular] ⇌ Pyruvate [cytosol] + D-Glucosamine phosphate [cytosol]. D-glucosamine transport via PEP:Pyr PTS, encoded by 1122153_._4_._peg_._1333.
- Phosphoenolpyruvate [cytosol] + D-Fructose [extracellular] ⇌ Pyruvate [cytosol] + D-fructose-1-phosphate [cytosol]. D-fructose transport via PEP:Pyr PTS, encoded by (1122153_._4_._peg_._392 or 1122153_._4_._peg_._395 or 1122153_._4_._peg_._574) and 1122153_._4_._peg_._1333 and 1122153_._4_._peg_._574 and 1122153_._4_._peg_._574.
- Phosphoenolpyruvate [cytosol] + D-Mannitol [extracellular] ⇌ Pyruvate [cytosol] + D-mannitol-1-phosphate [cytosol]. mannitol transport via PEP:Pyr PTS, encoded by 1122153_._4_._peg_._1333.
- Phosphoenolpyruvate [cytosol] + Maltose [extracellular] ⇌ Pyruvate [cytosol] + maltose-6-phosphate [cytosol]. maltose transport via PEP:Pyr PTS, encoded by 1122153_._4_._peg_._1333.
- Phosphoenolpyruvate [cytosol] + Sucrose [extracellular] ⇌ Pyruvate [cytosol] + 6-Phosphosucrose [cytosol]. sucrose transport via PEP:Pyr PTS, encoded by 1122153_._4_._peg_._1333 and 1122153_._4_._peg_._213 and 1122153_._4_._peg_._213.
- Phosphoenolpyruvate [cytosol] + Dulcose [extracellular] ⇌ Pyruvate [cytosol] + Galactitol 1-phosphate [cytosol]. Galactitol transport via PEP:Pyr PTS, encoded by 1122153_._4_._peg_._1333.
- Phosphoenolpyruvate [cytosol] + N-Acetyl-D-glucosamine [extracellular] ⇌ Pyruvate [cytosol] + N-Acetyl-D-glucosamine 6-phosphate [cytosol]. N-Acetyl-D-glucosamine transport via PEP:Pyr PTS, encoded by 1122153_._4_._peg_._1333.
- Phosphoenolpyruvate [cytosol] + Ursin [extracellular] ⇌ Pyruvate [cytosol] + Arbutin-6P [cytosol]. arbutin transport via PEP:Pyr PTS, encoded by 1122153_._4_._peg_._1333.
- Phosphoenolpyruvate [cytosol] + Sorbitol [extracellular] ⇌ Pyruvate [cytosol] + Sorbitol 6-phosphate [cytosol]. D-sorbitol transport via PEP:Pyr PTS, encoded by 1122153_._4_._peg_._1333.
- Phosphoenolpyruvate [cytosol] + D-Mannose [extracellular] ⇌ Pyruvate [cytosol] + D-mannose-6-phosphate [cytosol]. D-mannose transport via PEP:Pyr PTS, encoded by 1122153_._4_._peg_._1366 or (1122153_._4_._peg_._1333 and 1122153_._4_._peg_._1364 and 1122153_._4_._peg_._1364 and 1122153_._4_._peg_._1365).
- D-Glucose [extracellular] + Phosphoenolpyruvate [cytosol] ⇌ Pyruvate [cytosol] + D-glucose-6-phosphate [cytosol]. D-glucose transport via PEP:Pyr PTS, encoded by 1122153_._4_._peg_._1333.
- Phosphoenolpyruvate [cytosol] + TRHL [extracellular] ⇌ Pyruvate [cytosol] + Trehalose 6-phosphate [cytosol]. trehalose transport via PEP:Pyr PTS, encoded by (1122153_._4_._peg_._253 or 1122153_._4_._peg_._254) and (1122153_._4_._peg_._253 or 1122153_._4_._peg_._254) and 1122153_._4_._peg_._1333.
- H2O [cytosol] + ATP [cytosol] + Cd2+ [cytosol] → ADP [cytosol] + Phosphate [cytosol] + H+ [cytosol] + Cd2+ [extracellular]. Cadmium-translocating P-type ATPase (EC 3.6.3.3, 3.6.3.46, 3.A.3.-.-), encoded by 1122153_._4_._peg_._1293 or 1122153_._4_._peg_._1363 or 1122153_._4_._peg_._1552.
- H2O [cytosol] → H2O [extracellular]. H2Ot5, no gene assigned.
- H2O [cytosol] + ATP [cytosol] + Cys-Gly [extracellular] → ADP [cytosol] + Phosphate [cytosol] + H+ [cytosol] + Cys-Gly [cytosol]. oligopeptide-transporting ATPase (EC 3.6.3.23, 3.A.1.5.-), encoded by 1122153_._4_._peg_._535 or 1122153_._4_._peg_._537 or 1122153_._4_._peg_._536 or (1122153_._4_._peg_._276 or 1122153_._4_._peg_._307 or 1122153_._4_._peg_._539).
- H2O [cytosol] + ATP [cytosol] + Gly-Met [extracellular] → ADP [cytosol] + Phosphate [cytosol] + H+ [cytosol] + Gly-Met [cytosol]. oligopeptide-transporting ATPase (EC 3.6.3.23, 3.A.1.5.-), encoded by 1122153_._4_._peg_._535 or 1122153_._4_._peg_._537 or 1122153_._4_._peg_._536 or (1122153_._4_._peg_._276 or 1122153_._4_._peg_._307 or 1122153_._4_._peg_._539).
- H2O [cytosol] + ATP [cytosol] + Phosphate [extracellular] ⇌ ADP [cytosol] + 2 Phosphate [cytosol] + H+ [cytosol]. phosphate-transporting ATPase (EC 3.6.3.27, 3.A.1.7.-, 7.3.2.1), encoded by (1122153_._4_._peg_._745 or 1122153_._4_._peg_._746) and 1122153_._4_._peg_._742 and 1122153_._4_._peg_._743 and 1122153_._4_._peg_._744.
- H2O [cytosol] + ATP [cytosol] + L-Methionine [extracellular] → ADP [cytosol] + Phosphate [cytosol] + L-Methionine [cytosol] + H+ [cytosol]. nonpolar-amino-acid-transporting ATPase (EC 3.6.3.22), encoded by 1122153_._4_._peg_._549 and 1122153_._4_._peg_._551.
- H2O [cytosol] + ATP [cytosol] + Zn2+ [extracellular] → ADP [cytosol] + Phosphate [cytosol] + Zn2+ [cytosol] + H+ [cytosol]. zinc transport via ABC system (EC 3.A.1.15.-, 7.2.2.s), encoded by 1122153_._4_._peg_._938.
- H2O [cytosol] + ATP [cytosol] + ala-L-asp-L [extracellular] → ADP [cytosol] + Phosphate [cytosol] + H+ [cytosol] + ala-L-asp-L [cytosol]. oligopeptide-transporting ATPase (EC 3.6.3.23, 3.A.1.5.-), encoded by 1122153_._4_._peg_._535 or 1122153_._4_._peg_._537 or 1122153_._4_._peg_._536 or (1122153_._4_._peg_._276 or 1122153_._4_._peg_._307 or 1122153_._4_._peg_._539).
- H2O [cytosol] + ATP [cytosol] + Gly-Phe [extracellular] → ADP [cytosol] + Phosphate [cytosol] + H+ [cytosol] + Gly-Phe [cytosol]. Gly-Phe ABC transporters (EC 3.A.1.5.-), encoded by 1122153_._4_._peg_._535 or 1122153_._4_._peg_._537 or 1122153_._4_._peg_._536 or (1122153_._4_._peg_._276 or 1122153_._4_._peg_._307 or 1122153_._4_._peg_._539).
- H+ [extracellular] + D-Serine [extracellular] ⇌ H+ [cytosol] + D-Serine [cytosol]. D-serine transport via proton symport (EC 2.A.3.1.-), encoded by 1122153_._4_._peg_._1017 or 1122153_._4_._peg_._1249.
- L-Serine [extracellular] + H+ [extracellular] ⇌ L-Serine [cytosol] + H+ [cytosol]. SERt2 (EC 2.A.42.-.-), encoded by 1122153_._4_._peg_._1017 or 1122153_._4_._peg_._1249.
- H2O [cytosol] + ATP [cytosol] + D-Methionine [extracellular] → ADP [cytosol] + Phosphate [cytosol] + H+ [cytosol] + D-Methionine [cytosol]. D-methionine transport via ABC system (EC 7.4.2.j), encoded by 1122153_._4_._peg_._549 and 1122153_._4_._peg_._551.
- H2O [cytosol] + ATP [cytosol] + Gly-Cys [extracellular] → ADP [cytosol] + Phosphate [cytosol] + H+ [cytosol] + Gly-Cys [cytosol]. Gly-Cys ABC transporters (EC 3.A.1.5.-), encoded by 1122153_._4_._peg_._535 or 1122153_._4_._peg_._537 or 1122153_._4_._peg_._536 or (1122153_._4_._peg_._276 or 1122153_._4_._peg_._307 or 1122153_._4_._peg_._539).
- H2O [cytosol] + ATP [cytosol] + Gly-Gln [extracellular] → ADP [cytosol] + Phosphate [cytosol] + H+ [cytosol] + Gly-Gln [cytosol]. oligopeptide-transporting ATPase (EC 3.6.3.23, 3.A.1.5.-), encoded by 1122153_._4_._peg_._535 or 1122153_._4_._peg_._537 or 1122153_._4_._peg_._536 or (1122153_._4_._peg_._276 or 1122153_._4_._peg_._307 or 1122153_._4_._peg_._539).
- H+ [extracellular] + Allantoin [extracellular] ⇌ H+ [cytosol] + Allantoin [cytosol]. allantoin transport in via proton symport, encoded by 1122153_._4_._peg_._1204.
- H+ [extracellular] + Riboflavin [extracellular] ⇌ H+ [cytosol] + Riboflavin [cytosol]. riboflavin transport in via proton symport, encoded by 1122153_._4_._peg_._929.
- H+ [extracellular] + D-Alanine [extracellular] ⇌ H+ [cytosol] + D-Alanine [cytosol]. D-alanine transport via proton symport (EC 2.A.3.1.-), encoded by (1122153_._4_._peg_._1017 or 1122153_._4_._peg_._1249) or (1122153_._4_._peg_._1017 or 1122153_._4_._peg_._1249).
- H+ [extracellular] + Cytosine [extracellular] ⇌ H+ [cytosol] + Cytosine [cytosol]. cytosine transport in via proton symport, encoded by 1122153_._4_._peg_._1204.
- H+ [extracellular] + Thiamin [extracellular] ⇌ H+ [cytosol] + Thiamin [cytosol]. Thiamine transporter, encoded by 1122153_._4_._peg_._1204.
- L-Lysine [extracellular] + H+ [extracellular] ⇌ L-Lysine [cytosol] + H+ [cytosol]. L-lysine reversible transport via proton symport, encoded by 1122153_._4_._peg_._1389.
- H2O [cytosol] + ATP [cytosol] + Gly-Tyr [extracellular] → ADP [cytosol] + Phosphate [cytosol] + H+ [cytosol] + Gly-Tyr [cytosol]. Gly-Try ABC transporters (EC 3.A.1.5.-), encoded by 1122153_._4_._peg_._535 or 1122153_._4_._peg_._537 or 1122153_._4_._peg_._536 or (1122153_._4_._peg_._276 or 1122153_._4_._peg_._307 or 1122153_._4_._peg_._539).
- H2O [cytosol] + ATP [cytosol] + fe3 [extracellular] → ADP [cytosol] + Phosphate [cytosol] + H+ [cytosol] + fe3 [cytosol]. ATP phosphohydrolase (ferric-ion-transporting) (EC 3.6.3.30, 7.2.2.e), no gene assigned.
- H+ [cytosol] + Na+ [extracellular] ⇌ H+ [extracellular] + Na+ [cytosol]. Proton sodium antiport, encoded by 1122153_._4_._peg_._584.
- Mn2+ [extracellular] + H+ [extracellular] → Mn2+ [cytosol] + H+ [cytosol]. manganese transport in via proton symport (EC 2.A.55.-.-), encoded by 1122153_._4_._peg_._1595.
- Co2+ [cytosol] ⇌ Co2+ [extracellular]. cobalt transport in/out via permease (no H+), encoded by 1122153_._4_._peg_._1636.
- H2O [cytosol] + ATP [cytosol] + L-Methionine S-oxide [extracellular] → ADP [cytosol] + Phosphate [cytosol] + H+ [cytosol] + L-Methionine S-oxide [cytosol]. L-methionine S-oxide transport via ABC system, encoded by 1122153_._4_._peg_._549 and 1122153_._4_._peg_._551.
- H2O [cytosol] + ATP [cytosol] + Hg2+ [cytosol] → ADP [cytosol] + Phosphate [cytosol] + H+ [cytosol] + Hg2+ [extracellular]. Mercury (Hg+2) ABC transporter, encoded by 1122153_._4_._peg_._1293 or 1122153_._4_._peg_._1363 or 1122153_._4_._peg_._1552.
- H2O [cytosol] + ATP [cytosol] + Ala-Leu [extracellular] → ADP [cytosol] + Phosphate [cytosol] + H+ [cytosol] + Ala-Leu [cytosol]. oligopeptide-transporting ATPase (EC 3.6.3.23, 3.A.1.5.-), encoded by 1122153_._4_._peg_._535 or 1122153_._4_._peg_._537 or 1122153_._4_._peg_._536 or (1122153_._4_._peg_._276 or 1122153_._4_._peg_._307 or 1122153_._4_._peg_._539).
- H2O [cytosol] + ATP [cytosol] + gly-asp-L [extracellular] → ADP [cytosol] + Phosphate [cytosol] + H+ [cytosol] + gly-asp-L [cytosol]. oligopeptide-transporting ATPase (EC 3.6.3.23), encoded by 1122153_._4_._peg_._535 or 1122153_._4_._peg_._537 or 1122153_._4_._peg_._536 or (1122153_._4_._peg_._276 or 1122153_._4_._peg_._307 or 1122153_._4_._peg_._539).
- H+ [extracellular] + HYXN [extracellular] ⇌ H+ [cytosol] + HYXN [cytosol]. Hypoxanthine ion-coupled transport, encoded by 1122153_._4_._peg_._1084 or 1122153_._4_._peg_._294.
- H2O [cytosol] + ATP [cytosol] + gly-pro-L [extracellular] → ADP [cytosol] + Phosphate [cytosol] + H+ [cytosol] + gly-pro-L [cytosol]. Dipeptide transport via ABC system (gly-pro-L) (EC 3.A.1.5.-), encoded by 1122153_._4_._peg_._535 or 1122153_._4_._peg_._537 or 1122153_._4_._peg_._536 or (1122153_._4_._peg_._276 or 1122153_._4_._peg_._307 or 1122153_._4_._peg_._539).
- H2O [cytosol] + ATP [cytosol] + Gly-Leu [extracellular] → ADP [cytosol] + Phosphate [cytosol] + H+ [cytosol] + Gly-Leu [cytosol]. Gly-Leu ABC transporters (EC 3.A.1.5.-), encoded by 1122153_._4_._peg_._535 or 1122153_._4_._peg_._537 or 1122153_._4_._peg_._536 or (1122153_._4_._peg_._276 or 1122153_._4_._peg_._307 or 1122153_._4_._peg_._539).
- H2O [cytosol] + ATP [cytosol] + BIOT [extracellular] → ADP [cytosol] + Phosphate [cytosol] + H+ [cytosol] + BIOT [cytosol]. Biotin ABC transporter, encoded by 1122153_._4_._peg_._296.
- O2 [extracellular] ⇌ O2 [cytosol]. O2 transport via diffusion, no gene assigned.
- H2O [cytosol] + ATP [cytosol] + gly-glu-L [extracellular] → ADP [cytosol] + Phosphate [cytosol] + H+ [cytosol] + gly-glu-L [cytosol]. Dipeptide transport via ABC system (gly-glu), encoded by 1122153_._4_._peg_._535 or 1122153_._4_._peg_._537 or 1122153_._4_._peg_._536 or (1122153_._4_._peg_._276 or 1122153_._4_._peg_._307 or 1122153_._4_._peg_._539).
- H2O [cytosol] + ATP [cytosol] + Ala-Gln [extracellular] → ADP [cytosol] + Phosphate [cytosol] + H+ [cytosol] + Ala-Gln [cytosol]. oligopeptide-transporting ATPase (EC 3.6.3.23, 3.A.1.5.-), encoded by 1122153_._4_._peg_._535 or 1122153_._4_._peg_._537 or 1122153_._4_._peg_._536 or (1122153_._4_._peg_._276 or 1122153_._4_._peg_._307 or 1122153_._4_._peg_._539).
- H+ [extracellular] + Uracil [extracellular] ⇌ H+ [cytosol] + Uracil [cytosol]. Uracil permease (EC 2.A.40.-.-), encoded by 1122153_._4_._peg_._1204 or 1122153_._4_._peg_._248.
- H2O [cytosol] + ATP [cytosol] + met-L-ala-L [extracellular] → ADP [cytosol] + Phosphate [cytosol] + H+ [cytosol] + met-L-ala-L [cytosol]. Dipeptide transport via ABC system (met-ala) (EC 3.A.1.5.-), encoded by 1122153_._4_._peg_._535 or 1122153_._4_._peg_._537 or 1122153_._4_._peg_._536 or (1122153_._4_._peg_._276 or 1122153_._4_._peg_._307 or 1122153_._4_._peg_._539).
- H2O [cytosol] + ATP [cytosol] + gly-asn-L [extracellular] → ADP [cytosol] + Phosphate [cytosol] + H+ [cytosol] + gly-asn-L [cytosol]. Dipeptide transport via ABC system (gly-asn) (EC 3.A.1.5.-), encoded by 1122153_._4_._peg_._535 or 1122153_._4_._peg_._537 or 1122153_._4_._peg_._536 or (1122153_._4_._peg_._276 or 1122153_._4_._peg_._307 or 1122153_._4_._peg_._539).
- K+ [extracellular] ⇌ K+ [cytosol]. Potassium uptake (EC 1.A.1.-.-), encoded by 1122153_._4_._peg_._1032.
- H2O [cytosol] + ATP [cytosol] + Ala-His [extracellular] → ADP [cytosol] + Phosphate [cytosol] + H+ [cytosol] + Ala-His [cytosol]. oligopeptide-transporting ATPase (EC 3.6.3.23, 3.A.1.5.-), encoded by 1122153_._4_._peg_._535 or 1122153_._4_._peg_._537 or 1122153_._4_._peg_._536 or (1122153_._4_._peg_._276 or 1122153_._4_._peg_._307 or 1122153_._4_._peg_._539).
- CO2 [extracellular] ⇌ CO2 [cytosol]. CO2 transporter via diffusion, no gene assigned.
- H2O [cytosol] + ATP [cytosol] + Cobinamide [extracellular] → ADP [cytosol] + Phosphate [cytosol] + H+ [cytosol] + Cobinamide [cytosol]. Cobinamide transport via ABC system (EC 7.6.2.g), no gene assigned.
- NAD [cytosol] + 2.8 H+ [extracellular] + 2-Demethylmenaquinol 8 [cytosol] → NADH [cytosol] + 3.8 H+ [cytosol] + 2-Demethylmenaquinone 8 [cytosol]. NADH dehydrogenase (demethylmenaquinone-8 & 2.8 protons) (EC 1.6.5.3), no gene assigned.
- H+ [extracellular] + 4-Hydroxybenzoate [extracellular] → H+ [cytosol] + 4-Hydroxybenzoate [cytosol]. 4-Hydroxybenzoate transport via proton symport, no gene assigned.
- L-Tryptophan [extracellular] + H+ [extracellular] → L-Tryptophan [cytosol] + H+ [cytosol]. L-tryptophan transport in via proton symport (EC 2.A.3.1.-), no gene assigned.
- H2O [cytosol] + ATP [cytosol] + L-Isoleucine [extracellular] → ADP [cytosol] + Phosphate [cytosol] + H+ [cytosol] + L-Isoleucine [cytosol]. nonpolar-amino-acid-transporting ATPase (EC 3.6.3.22), no gene assigned.
- H+ [extracellular] + Folate [extracellular] → H+ [cytosol] + Folate [cytosol]. folate transport via proton simport, no gene assigned.
- Cl- [extracellular] → Cl- [cytosol]. chlorideion transport out via diffusion, no gene assigned.
- H+ [extracellular] + ocdca [extracellular] → H+ [cytosol] + ocdca [cytosol]. Octadecanoate transport via proton symport, no gene assigned.
- H2O [cytosol] + ATP [cytosol] + Heme [extracellular] → ADP [cytosol] + Phosphate [cytosol] + Heme [cytosol] + H+ [cytosol]. Heme transport via ABC system, no gene assigned.
- Sulfate [extracellular] + H+ [extracellular] → Sulfate [cytosol] + H+ [cytosol]. sulfate transport in via proton symport (EC 2.A.53.-.-), no gene assigned.
- H+ [extracellular] + Guanosine [extracellular] → H+ [cytosol] + Guanosine [cytosol]. Guanosine ion-coupled transport, no gene assigned.
- H2O [cytosol] + ATP [cytosol] + L-Arginine [extracellular] → ADP [cytosol] + Phosphate [cytosol] + L-Arginine [cytosol] + H+ [cytosol]. ATP phosphohydrolase (polar-amino-acid-importing) (EC 3.6.3.21, 3.A.1.3.-), no gene assigned.
- Ca2+ [extracellular] + H+ [cytosol] → Ca2+ [cytosol] + H+ [extracellular]. calcium transport in/out via proton antiporter (EC 2.A.19.-.-), no gene assigned.
- NADP [extracellular] → NADP [cytosol]. NADP transporter, no gene assigned.
- Menaquinone 7 [extracellular] → Menaquinone 7 [cytosol]. Menaquinone transport, no gene assigned.
- H2O [cytosol] + ATP [cytosol] + L-Valine [extracellular] → ADP [cytosol] + Phosphate [cytosol] + H+ [cytosol] + L-Valine [cytosol]. nonpolar-amino-acid-transporting ATPase (EC 3.6.3.22), no gene assigned.
- Lanosterol [extracellular] → Lanosterol [cytosol]. ATP-dependent permease AUS1, no gene assigned.
- H2O [cytosol] + ATP [cytosol] + Spermidine [extracellular] → ADP [cytosol] + Phosphate [cytosol] + H+ [cytosol] + Spermidine [cytosol]. spermidine transport via ABC system (EC 3.6.3.31), no gene assigned.
- CoA [extracellular] → CoA [cytosol]. CoA transporter, no gene assigned.
- H2O [cytosol] + ATP [cytosol] + Cu2+ [extracellular] → ADP [cytosol] + Phosphate [cytosol] + Cu2+ [cytosol] + H+ [cytosol]. Copper transport via ABC system, encoded by 1122153_._4_._peg_._1293 or 1122153_._4_._peg_._1363 or 1122153_._4_._peg_._1552.
- H2O [cytosol] + ATP [cytosol] + Cu2+ [cytosol] → ADP [cytosol] + Phosphate [cytosol] + Cu2+ [extracellular] + H+ [cytosol]. Copper-transporting ATPase (EC 3.6.3.-, 3.6.3.4, 3.A.3.-.-), encoded by 1122153_._4_._peg_._1293 or 1122153_._4_._peg_._1363 or 1122153_._4_._peg_._1552.
- H2O [cytosol] + ATP [cytosol] + Mg [extracellular] → ADP [cytosol] + Phosphate [cytosol] + H+ [cytosol] + Mg [cytosol]. Mg2+-importing ATPase (EC 3.6.3.2, 7.2.2.m), no gene assigned.
- Mg [cytosol] ⇌ Mg [extracellular]. magnesium transport in/out via permease (no H+) (EC 1.A.35.-.-), encoded by 1122153_._4_._peg_._1636.